Organism: Saccharomyces cerevisiae
Category: Metabolic

Summary
The biosynthesis of cardiolipin (CL) begins in the endoplasmic reticulum. Glycerone phosphate interacts with an NADPH resulting in the release of NADP and glycerol 3-phosphate. Glycerol 3-phosphate reacts with glycerol-3-phosphate O-acyltransferase resulting in the release of 1-acyl-sn-glycerol 3-phosphate (lysophosphatidic acid or LysoPA). The resulting compound reacts with an acyl-CoA via lysophosphatidate acyltransferase, resulting in the release of a phosphatidic acid (PA or 1,2-diacyl-sn-glycerol 3-phosphate). Phosphatidic acid is transported to the mitochondrial outer membrane. Once in, it gets transported into the mitochondrial inner membrane. The phosphatidic acid reacts with cytidine triphosphate through a phosphatidate cytidyltransferase resulting in the release of a CDP-diacylglycerol (CDP-DG). The resulting compound reacts with a glycerol 3-phosphate through a CDP-diacylglycerol-glycerol-3-phosphate 3-phosphatidyltransferase resulting in the release of cytidine monophosphate and phosphatidylglycerophosphate (PGP). PGP reacts with phosphatidylglycerophosphatase GEP4 resulting in the release of phosphatidylglycerol (PG). PG reacts with a CDP-DG through a cardiolipin synthase resulting in the release of CL and cytidine monophosphate. Cardiolipin remodelling begins with the removal of an acyl chain to form 1-monolysocardiolipin (1-MLCL) via the lipase Cld1p. This is followed by the enzyme Taz1p transferring an acyl chain from a phospholipid (e.g. phosphatidylcholine) to reform cardiolipin.

Proteins
Glycerol-3-phosphate O-acyltransferase 2 (GPT2, P36148); Glycerol-3-phosphate O-acyltransferase 1 (SCT1, P32784); acyl-CoA:lyso-phospholipid acyltransferase (ALE1, Q08548); Probable 1-acyl-sn-glycerol-3-phosphate acyltransferase (SLC1, P33333); Lipase 4 (TGL4, P36165); Lysophosphatidic acid:oleoyl-CoA acyltransferase 1 (LOA1, Q06508); Lipase 5 (TGL5, Q12043); CDP-diacylglycerol--glycerol-3-phosphate 3-phosphatidyltransferase (PGS1, P25578); Phosphatidate cytidylyltransferase, mitochondrial (TAM41, P53230); Phosphatidylglycerophosphatase GEP4, mitochondrial (GEP4, P38812); Protein UPS1, mitochondrial (UPS1, Q05776); Mitochondrial distribution and morphology protein 34 (MDM34, P53083); Phosphatidate cytidylyltransferase (CDS1, P38221); Mitochondrial distribution and morphology protein 35 (MDM35, O60200); Maintenance of mitochondrial morphology protein 1 (MMM1, P41800); Mitochondrial distribution and morphology protein 10 (MDM10, P18409); Mitochondrial distribution and morphology protein 12 (MDM12, Q92328); Cardiolipin synthase (CMP-forming) (CRD1, Q07560); lipase Cldp1 (CENPK1137D_3078, N1P9W4); transacylase Taz1p (CENPK1137D_1833, N1NWI7)

Metabolites
(2E)-Hexadecenoyl-CoA; 1-MLCL(0:0/16:0/16:0/16:0); 1-palmitoylglycerol 3-phosphate; 2-MLCL(16:0/16:0/16:0/0:0); CDP-DG(16:1(11Z)/16:1(11Z)); CDP-DG(16:1(11Z)/22:1(9Z)); CL(16:1(11Z)/16:1(11Z)/16:1(11Z)/22:1(9Z)); Coenzyme A; Cytidine monophosphate; Cytidine triphosphate; Glycerol 3-phosphate; Glycerone phosphate; Hydrogen Ion; NADP; NADPH; PA(16:1(11Z)/16:1(11Z)); PG(16:1(11Z)/16:1(11Z)); PGP(16:1(11Z)/16:1(11Z)); Palmityl-CoA; Phosphate; Pyrophosphate; Water

Reactions
1. Hydrogen Ion + Glycerone phosphate + NADPH => NADP + Glycerol 3-phosphate
2. (2E)-Hexadecenoyl-CoA + Glycerol 3-phosphate => Coenzyme A + 1-palmitoylglycerol 3-phosphate; enzyme: Glycerol-3-phosphate O-acyltransferase (GPT2, SCT1)
3. Palmityl-CoA + 1-palmitoylglycerol 3-phosphate => Coenzyme A + PA(16:1(11Z)/16:1(11Z)); enzyme: oleoyl-CoA: lysophosphatidate acyltransferase (LOA1, ALE1, TGL4, SLC1, TGL5)
4. Transport: PA(16:1(11Z)/16:1(11Z)) [Mitochondrial Outer Membrane] => PA(16:1(11Z)/16:1(11Z)) [Inner Membrane]; transporter: Ups1/Mdm35p heterodimer (UPS1, MDM35)
5. Transport: PA(16:1(11Z)/16:1(11Z)) [Endoplasmic Reticulum] => PA(16:1(11Z)/16:1(11Z)) [Mitochondrial Outer Membrane]; transporter: ERMES COMPLEX (MMM1, MDM12, MDM10, MDM34)
6. Cytidine triphosphate + Hydrogen Ion + PA(16:1(11Z)/16:1(11Z)) => CDP-DG(16:1(11Z)/16:1(11Z)) + Pyrophosphate; enzyme: Phosphatidate cytidylyltransferase (CDS1, TAM41); EC 2.7.7.41
7. CDP-DG(16:1(11Z)/16:1(11Z)) + Glycerol 3-phosphate => Cytidine monophosphate + Hydrogen Ion + PGP(16:1(11Z)/16:1(11Z)); enzyme: CDP-diacylglycerol--glycerol-3-phosphate 3-phosphatidyltransferase (PGS1); EC 2.7.8.5
8. Water + PGP(16:1(11Z)/16:1(11Z)) => PG(16:1(11Z)/16:1(11Z)) + Phosphate; enzyme: Phosphatidylglycerophosphatase GEP4, mitochondrial (GEP4); EC 3.1.3.27
9. CDP-DG(16:1(11Z)/22:1(9Z)) + PG(16:1(11Z)/16:1(11Z)) => Cytidine monophosphate + CL(16:1(11Z)/16:1(11Z)/16:1(11Z)/22:1(9Z)) + Hydrogen Ion; enzyme: Cardiolipin synthase (CMP-forming) (CRD1); EC 2.7.8.41
10. CL(16:1(11Z)/16:1(11Z)/16:1(11Z)/22:1(9Z)) => CL(16:1(11Z)/16:1(11Z)/16:1(11Z)/22:1(9Z)) (the change is not specified)
11. CL(16:1(11Z)/16:1(11Z)/16:1(11Z)/22:1(9Z)) => 1-MLCL(0:0/16:0/16:0/16:0); enzyme: lipase Cldp1 (CENPK1137D_3078)
12. 1-MLCL(0:0/16:0/16:0/16:0) => 2-MLCL(16:0/16:0/16:0/0:0)
13. 2-MLCL(16:0/16:0/16:0/0:0) => 2-MLCL(16:0/16:0/16:0/0:0) (the change is not specified)
14. 2-MLCL(16:0/16:0/16:0/0:0) => CL(16:1(11Z)/16:1(11Z)/16:1(11Z)/22:1(9Z)); enzyme: transacylase Taz1p (CENPK1137D_1833)

References
PMID 24184646

Pathway: Cardiolipin Biosynthesis CL(16:1(11Z)/16:1(11Z)/16:1(11Z)/22:1(9Z)) (SMP0011782, PW012640)